Glyoxylate and dicarboxylate metabolism in Enterococcus faecalis B84847
Subsystem of AGORA2 Enterococcus faecalis B84847, a genome-scale metabolic model of Enterococcus faecalis B84847, version 2.01. It holds 3 reactions and 2 genes.

reaction | equation | compartment | EC | gene rule | PMID
PGLYCP: Phosphoglycolate Phosphatase | 2-phosphonatoglycolate(3-) + H2O → glycolate + phosphate | cytosol | 3.1.3.18 | Q9A_RS16270 | -
TRSAR: tartronate semialdehyde reductase irreversible | 2-Hydroxy-3-oxopropanoate + H+ + NADH → D-glycerate + NAD+ | cytosol | - | Q9A_RS11255 | -
TRSARry: tartronate semialdehyde reductase, NADP | 2-Hydroxy-3-oxopropanoate + H+ + NADPH ⇌ D-glycerate + NADP+ | cytosol | 1.1.1.60 | Q9A_RS11255 | -

Genes: Q9A_RS16270, Q9A_RS11255